SRR22360830_bin.16 (ParkinsonLab/Chicken_microbiome): ammonia assimilation cycle II
Organism: an organism or community that the file does not name
3 reactions and 1 gene.

1. L-Glutamate:ammonia ligase (ADP-forming) (rxn00187_c0), EC 6.3.1.2
   NH3 + ATP + L-Glutamate -> Phosphate + H+ + ADP + L-Glutamine  (cytosol)
   Genes: k141_64015_928_1908
   KEGG R00253; MetaNetX MNXR100024

2. glutamine synthetase, putative (rxn31278_c0), EC 6.3.1.2
   NH3 + ATP + Undecaprenyl-diphospho-N-acetylmuramoyl-(N-acetylglucosamine)-L-alanyl-D-glutamyl-L-lysyl-D-alanyl-D-alanine -> Phosphate + H+ + ADP + Undecaprenyl-diphospho-N-acetylmuramoyl-(N-acetylglucosamine)-L-alanyl-D-glutaminyl-L-lysyl-D-alanyl-D-alanine  (cytosol)
   Genes: k141_64015_928_1908

3. glutamine synthetase, putative (rxn31279_c0), EC 6.3.1.2
   NH3 + ATP + Undecaprenyl-diphospho-N-acetylmuramoyl--N-acetylglucosamine-L-ala-D-glu-meso-2-6-diaminopimeloyl-D-ala-D-ala -> Phosphate + H+ + ADP + Undecaprenyl-diphospho-N-acetylmuramoyl-(N-acetylglucosamine)-L-alanyl-D-glutaminyl-meso-2,6-diaminopimeloyl-D-alanyl-D-alanine  (cytosol)
   Genes: k141_64015_928_1908